AGORA2 Acinetobacter radioresistens SH164: Aminosugar metabolism
Organism: Acinetobacter radioresistens SH164
13 reactions and 16 genes.

1. N-Acyl-D-glucosamine 6-phosphate 2-epimerase (AGPE)
   N-Acyl-D-mannosamine 6-phosphate <-> N-Acyl-D-glucosamine 6-phosphate  (cytosol)
   Genes: HMPREF0018_RS04865

2. UDPglucosamine 4-epimerase (G4E)
   UDP-glucosamine <-> UDP-galactosamine  (cytosol)
   Genes: WP_005014467.1 or WP_005404730.1 or HMPREF0018_RS00800 or HMPREF0018_RS13770 or HMPREF0018_RS13845

3. Glutamine-Fructose-6-Phosphate Transaminase (GF6PTA), EC 2.6.1.16
   D-Fructose 6-phosphate + L-glutamine -> D-Glucosamine 6-phosphate + L-glutamate  (cytosol)
   Genes: 575589.3.2529.peg
   MetaNetX MNXR100107

4. UDP-N-Acetylglucosamine Diphosphorylase (UAGDP), EC 2.7.7.23
   N-Acetyl-D-glucosamine 1-phosphate + H+ + UTP -> Diphosphate + UDP-N-acetyl-alpha-D-glucosamine(2-)  (cytosol)
   Genes: 575589.3.2528_5_4.peg
   MetaNetX MNXR105033

5. UDP-N-acetylglucosamine 2-epimerase (UAG2E), EC 5.1.3.14
   UDP-N-acetyl-alpha-D-glucosamine(2-) <-> UDP-N-acetyl-D-mannosamine  (cytosol)
   Genes: WP_005015306.1 or HMPREF0018_RS03345
   MetaNetX MNXR55976

6. UDP-N-acetyl-D-glucosamine 2-epimerase (Hydrolysis) (UAG2EMA), EC 3.2.1.183, 5.1.3.14, 5.1.3.7
   H2O + UDP-N-acetyl-alpha-D-glucosamine(2-) <-> N-acetyl-D-mannosamine + H+ + UDP  (cytosol)
   Genes: WP_005015306.1 or HMPREF0018_RS03345
   KEGG R00414; MetaNetX MNXR105025

7. N-acetylneuraminate synthase (ACNAMS), EC 2.5.1.56, 4.1.3.19
   N-acetyl-D-mannosamine + H2O + Phosphoenolpyruvate -> N-acetylneuraminate + phosphate  (cytosol)
   Genes: metK
   MetaNetX MNXR26433

8. N-Acetyl-D-mannosamine 6-phosphate hydrolase (AMAPH)
   N-acetyl-D-mannosamine + phosphate <-> N-acetyl-D-mannosamine 6-phosphate(2-) + H2O  (cytosol)
   Genes: WP_005018839.1

9. N-Acetylneuraminate 9-Phosphate Pyruvate-Lyase (Pyruvate-Phosphorylating) (ACNAM9PL), EC 2.5.1.57
   N-acetyl-D-mannosamine 6-phosphate(2-) + H2O + Phosphoenolpyruvate -> N-Acetylneuraminate 9-phosphate + phosphate  (cytosol)
   Genes: metK
   MetaNetX MNXR95288

10. N-acetylmannosamine 6-phosphate epimerase (AMANAPEr), EC 5.1.3.9
   N-acetyl-D-mannosamine 6-phosphate(2-) <-> N-acetyl-D-glucosamine 6-phosphate(2-)  (cytosol)
   Genes: HMPREF0018_RS04865
   MetaNetX MNXR81674

11. UDP-N-Acetylglucosamine 4-Epimerase (UAG4E), EC 5.1.3.7
   UDP-N-acetyl-alpha-D-glucosamine(2-) <-> UDP-N-acetyl-D-galactosamine(2-)  (cytosol)
   Genes: HMPREF0018_RS00800 or WP_005404730.1 or WP_005014467.1 or HMPREF0018_RS13845 or HMPREF0018_RS13770
   MetaNetX MNXR55978

12. UDP-N-acetylglucosamine acyltransferase (UAGAAT), EC 2.3.1.129
   (R)-3-Hydroxytetradecanoyl-[acyl-carrier protein] + UDP-N-acetyl-alpha-D-glucosamine(2-) <-> acyl carrier protein + UDP-3-O-(3-hydroxytetradecanoyl)-N-acetylglucosamine  (cytosol)
   Genes: WP_005014606.1 or HMPREF0018_RS01435
   MetaNetX MNXR38095

13. UDP-N-acetylglucosamine 1-carboxyvinyltransferase (EC 2.5.1.7) (UAGCVT_r)
   Phosphoenolpyruvate + UDP-N-acetyl-alpha-D-glucosamine(2-) <-> phosphate + UDP-N-acetyl-3-O-(1-carboxyvinyl)-D-glucosamine  (cytosol)
   Genes: murA or HMPREF0018_RS05040
   MetaNetX MNXR55980

Genes: metK, HMPREF0018_RS04865, WP_005018839.1, WP_005014467.1, WP_005404730.1, HMPREF0018_RS00800, HMPREF0018_RS13770, HMPREF0018_RS13845, 575589.3.2529.peg, WP_005015306.1, HMPREF0018_RS03345, WP_005014606.1, HMPREF0018_RS01435, murA, HMPREF0018_RS05040, 575589.3.2528_5_4.peg